BPE_RA7 (Devlin-Moyer/macaw): L-glutamate degradation V (via hydroxyglutarate)
Organism: an organism or community that the file does not name
5 reactions and 11 genes.

1. (S)-3-hydroxybutyryl-CoA dehydrogenase;hydroxybutyryl-coA dehydrogenase;(S)-3-hydroxybutanoyl-CoA dehydrogeanse, EC 1.1.1.35
   NAD+ + (S)-3-hydroxybutanoyl-CoA ⇌ acetoacetyl-CoA + NADH + H+  (system)
   Genes: BP0217

2. acetyl-CoA acetyltransferase;acetyl-CoA C-acetyltransferase;acetoacetyl-CoA beta-ketothiolase;acetoacetyl-CoA thiolase, EC 2.3.1.9
   2 acetyl-CoA ⇌ acetoacetyl-CoA + CoA  (system)
   Genes: BP0422 or BP0447 or BP2059

3. (S)-3-hydroxybutanoyl-CoA hydro-lyase (crotonoyl-CoA-forming);3-hydroxybutyryl-CoA dehydratase;crotonase;(S)-3-hydroxybutanoyl-CoA hydratase;crotonyl-CoA hydratase, EC 4.2.1.150
   (S)-3-hydroxybutanoyl-CoA ⇌ crotonyl-CoA + H2O  (system)
   Genes: BP0417 or BP0534 or BP1782 or BP2550

4. butyryl-CoA dehydrogenase;butanoyl-CoA dehydrogenase, EC 1.3.8.1
   crotonyl-CoA + ETF-Reduced → butanoyl-CoA + ETF-Oxidized + H+  (system)
   Genes: BP0310 or BP0634
   Evidence: PMID 13130521, 13319294, 13130522, 7601336

5. 2-oxoglutarate reductase;2-oxoglutarate reductase ((R)-2-hydroxyglutarate-forming), EC 1.1.1.399
   NAD+ + (R)-2-hydroxyglutarate ⇌ 2-oxoglutarate + NADH + H+  (system)
   Genes: BP0155